Nicotinate and nicotinamide metabolism in Homo sapiens
Subsystem of blankName (saracardoso/Metabolic_Models), a genome-scale metabolic model of Homo sapiens. It holds 32 reactions and 48 genes.

reaction | equation | compartment | EC | gene rule | PMID
MAR00712 | isocitrate + NADP+ -> AKG + CO2 + NADPH | peroxisome | 1.1.1.42 | IDH1 or IDH2 | 15173171, 10521434
MAR03992 | 2 ferricytochrome B5 + NADH -> 2 ferrocytochrome B5 + H+ + NAD+ | cytosol | 1.6.2.2 | CYB5R4 or CYB5R3 or CYB5R1 or CYB5R2 or CYB5R5 | 2500149, 6841358, 7294831, 8143727 Closed in the default model.
MAR04228 | 3-hydroxyanthranilate + O2 -> 2-amino-3-carboxymuconate semialdehyde + H+ | cytosol | 1.13.11.6 | HAAO | 12007609
MAR04263 | H2O + NAD+ -> AMP + 2 H+ + nicotinamide D-ribonucleotide | cytosol | 3.6.1.22 | NUDT12 | - Closed in the default model.
MAR04259 | H2O + nicotinamide D-ribonucleotide -> H+ + NH3 + nicotinate ribonucleotide | cytosol | 3.5.1.42 | - | 7021549
MAR04252 | H2O + nicotinate ribonucleotide -> nicotinate D-ribonucleoside + Pi | cytosol | 3.1.3.5 | ACP3 or NT5C2 or NT5C1A or NT5C3A or NT5C or NT5E or NT5C3B or RBAK or NT5C1B or NT5M or NT5C1B-RDH14 | 11690631, 17405878, 6284244, 7999131
MAR04253 | ATP + nicotinate D-ribonucleoside -> ADP + H+ + nicotinate ribonucleotide | cytosol | - | NMRK2 or NMRK1 | -
MAR04254 | H+ + nicotinate + PRPP <-> nicotinate ribonucleotide + PPi | cytosol | 2.4.2.11 | NAPRT | 17604275
MAR04257 | ATP + H+ + nicotinate ribonucleotide -> deamido-NAD + PPi | cytosol | 2.7.7.1, 2.7.7.18 | NMNAT2 or NMNAT3 or NMNAT1 | - Closed in the default model.
MAR04255 | deamido-NAD + H2O -> AMP + 2 H+ + nicotinate ribonucleotide | cytosol | 3.6.1.22, 3.6.1.9 | NUDT12 or ENPP3 or ENPP1 | 11579996, 11946484 Closed in the default model.
MAR04260 | ATP + deamido-NAD + glutamine + H2O -> AMP + glutamate + H+ + NAD+ + PPi | cytosol | 6.3.5.1 | NADSYN1 | 11947665, 12547821, 2107886 Closed in the default model.
MAR04261 | ATP + deamido-NAD + NH3 -> AMP + NAD+ + PPi | cytosol | 6.3.5.1 | NADSYN1 | - Closed in the default model.
MAR04662 | nicotinate D-ribonucleoside + Pi -> H+ + nicotinate + ribose-1-phosphate | cytosol | 2.4.2.1 | PNP | 2301, 37803
MAR08791 | H+ + nicotinamide + ribose-1-phosphate <-> nicotinamide ribonucleoside + Pi | cytosol | 2.4.2.1 | PNP | -
MAR04265 | ATP + nicotinamide ribonucleoside -> ADP + H+ + nicotinamide D-ribonucleotide | cytosol | 2.7.1.22 | NMRK2 or NMRK1 | -
MAR04262 | nicotinamide D-ribonucleotide + PPi <-> H+ + nicotinamide + PRPP | cytosol | 2.4.2.12 | NAMPT | 12555668, 1443581, 14612543, 4344987, 6176238
MAR07676 | nicotinamide + SAM -> 1-methylnicotinamide + SAH | cytosol | 2.1.1.1 | NNMT | -
MAR04251 | 2 H+ + PRPP + quinolinate -> CO2 + nicotinate ribonucleotide + PPi | cytosol | 2.4.2.19 | QPRT | 17868694 Closed in the default model.
MAR04264 | H2O + nicotinamide D-ribonucleotide -> nicotinamide ribonucleoside + Pi | cytosol | 3.1.3.5 | ACP3 or NT5C2 or NT5C1A or NT5C3A or NT5C or NT5E or NT5C3B or NT5C1B or NT5M or NT5C1B-RDH14 | - Closed in the default model.
Nicotinamide-Nucleotide Adenylyltransferase | ATP + H+ + nicotinamide D-ribonucleotide -> NAD+ + PPi | cytosol | 2.7.4.6 | NMNAT2 or NMNAT3 | -
MAR04267 | ATP + H+ + nicotinamide D-ribonucleotide -> NAD+ + PPi | mitochondria | 2.7.7.1 | NMNAT2 or NMNAT3 or NMNAT1 | - Closed in the default model.
MAR04269 | ATP + NAD+ -> ADP + H+ + NADP+ | cytosol | 2.7.1.23 | NADK or NADK2 | 11594753
MAR04270 | H2O + NADP+ -> NAD+ + Pi | cytosol | 3.1.3.2 | ACP3 or ACP5 or ACP4 or ACP1 or PXYLP1 or ACP6 or ACP7 | - Closed in the default model.
MAR04276 | ATP + H+ + nicotinate ribonucleotide -> deamido-NAD + PPi | nucleus | 2.7.7.1 | NMNAT1 | - Closed in the default model.
MAR04278 | ATP + deamido-NAD + NH3 -> AMP + NAD+ + PPi | nucleus | 6.3.5.1 | NADSYN1 | - Closed in the default model.
MAR07142 | H2O + NAD+ -> ADP-ribose + H+ + nicotinamide | extracellular | 3.2.2.5 | CD38 or BST1 | -
MAR07143 | H2O + NAD+ -> ADP-ribose + H+ + nicotinamide | cytosol | 3.2.2.5 | CD38 or BST1 | -
MAR07623 | [protein]-L-arginine + NAD+ -> [protein]-omega-N-(ADP-D-ribosyl)-L-arginine + H+ + nicotinamide | cytosol | 2.4.2.31 | SIRT6 or ART4 or ART1 or ART3 or ART5 | - Closed in the default model.
MAR07625 | [protein]-L-arginine + H2O + NAD+ -> [protein] + H+ + N(omega)-(ADP-D-ribosyl)-L-arginine + nicotinamide | cytosol | 2.4.2.31 | SIRT6 or ART4 or ART1 or ART3 or ART5 | - Closed in the default model.
MAR07627 | H2O + NADP+ -> ADP-ribose-2-phosphate + H+ + nicotinamide | cytosol | 3.2.2.5 | CD38 or BST1 | -
MAR08788 | H2O + NADP+ -> ADP-ribose-2-phosphate + H+ + nicotinamide | extracellular | 3.2.2.5 | CD38 or BST1 | -
MAR08790 | ATP + H+ + nicotinamide D-ribonucleotide -> NAD+ + PPi | nucleus | 2.7.7.1 | NMNAT1 | - Closed in the default model.

Genes: IDH1, IDH2, CYB5R4, CYB5R3, CYB5R1, CYB5R2, CYB5R5, HAAO, QPRT, ACP3, NT5C2, NT5C1A, NT5C3A, NT5C, NT5E, NT5C3B, RBAK, NT5C1B, NT5M, NT5C1B-RDH14, NMRK2, NMRK1, NAPRT, NUDT12, ENPP3, ENPP1, NMNAT2, NMNAT3, NMNAT1, NADSYN1, NAMPT, NADK, NADK2, ACP5, ACP4, ACP1, PXYLP1, ACP6, ACP7, PNP, CD38, BST1, SIRT6, ART4, ART1, ART3, ART5, NNMT